A KEGG organism pathway
Organism: Pectobacterium odoriferum (Prokaryotes > Bacteria > Enterobacteria > Pectobacterium) (part 2 of 8)
Derived from the reference map by orthology, which does not show that the pathway is active here.

## Reaction sequence 6
Step 6: D-Ribose 5-phosphate + D-Xylulose 5-phosphate <=> Sedoheptulose 7-phosphate + D-Glyceraldehyde 3-phosphate. Sedoheptulose 7-phosphate + D-Glyceraldehyde 3-phosphate <=> D-Ribose 5-phosphate + D-Xylulose 5-phosphate (R01641, EC 2.2.1.1). Catalysed by transketolase: BCS7_03795, BCS7_16440, BCS7_18470.
Step 7: Sedoheptulose 7-phosphate + D-Glyceraldehyde 3-phosphate <=> D-Erythrose 4-phosphate + D-Fructose 6-phosphate (R08575, EC 2.2.1.2). Catalysed by transaldolase: BCS7_03800, BCS7_16435, BCS7_18340.
Step 8: D-Erythrose 4-phosphate + D-Xylulose 5-phosphate <=> D-Fructose 6-phosphate + D-Glyceraldehyde 3-phosphate. D-Fructose 6-phosphate + D-Glyceraldehyde 3-phosphate <=> D-Erythrose 4-phosphate + D-Xylulose 5-phosphate (R01067, EC 2.2.1.1). Catalysed by transketolase: BCS7_03795, BCS7_16440, BCS7_18470.
Step 9: D-Fructose 6-phosphate <=> alpha-D-Glucose 6-phosphate. alpha-D-Glucose 6-phosphate <=> D-Fructose 6-phosphate (R13199, EC 5.3.1.9). Catalysed by glucose-6-phosphate isomerase: pgi (BCS7_18775).
Step 10: alpha-D-Glucose 6-phosphate <=> beta-D-Glucose 6-phosphate (R02739, EC 5.1.3.15, 5.3.1.9). Catalysed by glucose-6-phosphate 1-epimerase: BCS7_10140; glucose-6-phosphate isomerase: pgi.

## Reaction sequence 7
Step 1: Pyruvate <=> (S)-2-Acetolactate. (S)-2-Acetolactate + CO2 <=> 2 Pyruvate (R00226, EC 2.2.1.6). Catalysed by acetolactate synthase I/II/III large subunit: BCS7_03170, BCS7_18060, BCS7_18145, BCS7_20160; acetolactate synthase I/III small subunit: ilvH (BCS7_18055), BCS7_18150; acetolactate synthase II small subunit: ilvM (BCS7_20155).
Step 2: (S)-2-Acetolactate <=> 3-Hydroxy-3-methyl-2-oxobutanoic acid (R05071, EC 1.1.1.86). Catalysed by ketol-acid reductoisomerase: BCS7_20100.
Step 3: 3-Hydroxy-3-methyl-2-oxobutanoic acid => (R)-2,3-Dihydroxy-3-methylbutanoate. (R)-2,3-Dihydroxy-3-methylbutanoate + NADP+ <=> 3-Hydroxy-3-methyl-2-oxobutanoic acid + NADPH + H+ (R04440, EC 1.1.1.86). Catalysed by ketol-acid reductoisomerase: BCS7_20100.
Alternative to steps 2-3: (S)-2-Acetolactate => (R)-2,3-Dihydroxy-3-methylbutanoate. (R)-2,3-Dihydroxy-3-methylbutanoate + NADP+ <=> (S)-2-Acetolactate + NADPH + H+ (R04439, EC 1.1.1.86). Catalysed by ketol-acid reductoisomerase: BCS7_20100.
Step 4: (R)-2,3-Dihydroxy-3-methylbutanoate <=> 3-Methyl-2-oxobutanoic acid. (R)-2,3-Dihydroxy-3-methylbutanoate <=> 3-Methyl-2-oxobutanoic acid + H2O (R04441, EC 4.2.1.9). Catalysed by dihydroxy-acid dehydratase: BCS7_20145.
Step 5: 3-Methyl-2-oxobutanoic acid <=> L-Valine. L-Valine + 2-Oxoglutarate <=> 3-Methyl-2-oxobutanoic acid + L-Glutamate (R01214, EC 2.6.1.42). Catalysed by branched-chain amino acid aminotransferase: BCS7_13830, BCS7_20150.
Step 6: New starting compound: 2-Oxobutanoate <=> (S)-2-Aceto-2-hydroxybutanoate. Pyruvate + 2-Oxobutanoate <=> (S)-2-Aceto-2-hydroxybutanoate + CO2 (R08648, EC 2.2.1.6). Catalysed by acetolactate synthase I/II/III large subunit: BCS7_03170, BCS7_18060, BCS7_18145, BCS7_20160; acetolactate synthase I/III small subunit: ilvH, BCS7_18150; acetolactate synthase II small subunit: ilvM.
Step 7: (S)-2-Aceto-2-hydroxybutanoate <=> (R)-3-Hydroxy-3-methyl-2-oxopentanoate (R05069, EC 1.1.1.86). Catalysed by ketol-acid reductoisomerase: BCS7_20100.
Step 8: (R)-3-Hydroxy-3-methyl-2-oxopentanoate => (R)-2,3-Dihydroxy-3-methylpentanoate. (R)-2,3-Dihydroxy-3-methylpentanoate + NADP+ <=> (R)-3-Hydroxy-3-methyl-2-oxopentanoate + NADPH + H+ (R05068, EC 1.1.1.86). Catalysed by ketol-acid reductoisomerase: BCS7_20100.
Step 9: (R)-2,3-Dihydroxy-3-methylpentanoate <=> (S)-3-Methyl-2-oxopentanoic acid. (R)-2,3-Dihydroxy-3-methylpentanoate <=> (S)-3-Methyl-2-oxopentanoic acid + H2O (R05070, EC 4.2.1.9). Catalysed by dihydroxy-acid dehydratase: BCS7_20145.
Step 10: (S)-3-Methyl-2-oxopentanoic acid <=> L-Isoleucine. L-Isoleucine + 2-Oxoglutarate <=> (S)-3-Methyl-2-oxopentanoic acid + L-Glutamate (R02199, EC 2.6.1.42). Catalysed by branched-chain amino acid aminotransferase: BCS7_13830, BCS7_20150.

## Reaction sequence 8 (genes listed for only part of it)
Step 1: L-Methionine <=> S-Adenosyl-L-methionine. Orthophosphate + Diphosphate + S-Adenosyl-L-methionine <=> ATP + L-Methionine + H2O (R00177, EC 2.5.1.6). Catalysed by S-adenosylmethionine synthetase: BCS7_18495.
Step 2: S-Adenosyl-L-methionine <=> S-Adenosylmethioninamine. S-Adenosyl-L-methionine + H+ <=> S-Adenosylmethioninamine + CO2 (R00178, EC 4.1.1.50). Catalysed by S-adenosylmethionine decarboxylase: BCS7_15870.
Step 3: S-Adenosylmethioninamine <=> 5'-Methylthioadenosine. S-Adenosylmethioninamine + Putrescine <=> 5'-Methylthioadenosine + Spermidine (R01920, EC 2.5.1.16). Catalysed by spermidine synthase: BCS7_15865.
Step 4: 5'-Methylthioadenosine <=> 5-Methylthio-D-ribose. 5'-Methylthioadenosine + H2O <=> Adenine + 5-Methylthio-D-ribose (R01401, EC 3.2.2.9). Catalysed by adenosylhomocysteine nucleosidase: BCS7_15715.
Step 5: 5-Methylthio-D-ribose <=> S-Methyl-5-thio-D-ribose 1-phosphate. ATP + 5-Methylthio-D-ribose <=> ADP + S-Methyl-5-thio-D-ribose 1-phosphate (R04143, EC 2.7.1.100). Catalysed by 5-methylthioribose kinase: BCS7_16570.
Alternative to steps 4-5: 5'-Methylthioadenosine <=> S-Methyl-5-thio-D-ribose 1-phosphate. 5'-Methylthioadenosine + Orthophosphate <=> Adenine + S-Methyl-5-thio-D-ribose 1-phosphate (R01402, EC 2.4.2.28). Catalysed by purine-nucleoside/S-methyl-5'-thioadenosine phosphorylase / adenosine deaminase: BCS7_15970.
Step 6: S-Methyl-5-thio-D-ribose 1-phosphate <=> S-Methyl-5-thio-D-ribulose 1-phosphate (R04420, EC 5.3.1.23). Catalysed by methylthioribose-1-phosphate isomerase: BCS7_16575.
Step 7: S-Methyl-5-thio-D-ribulose 1-phosphate <=> 2,3-Diketo-5-methylthiopentyl-1-phosphate. S-Methyl-5-thio-D-ribulose 1-phosphate <=> 2,3-Diketo-5-methylthiopentyl-1-phosphate + H2O (R07392, EC 4.2.1.109). Catalysed by methylthioribulose-1-phosphate dehydratase: BCS7_16650.
Step 8: 2,3-Diketo-5-methylthiopentyl-1-phosphate <=> 2-Hydroxy-3-keto-5-methylthiopentenyl-1-phosphate. Reaction R07393. No gene is listed for this step.
Step 9: 2-Hydroxy-3-keto-5-methylthiopentenyl-1-phosphate <=> 1,2-Dihydroxy-5-(methylthio)pent-1-en-3-one. Reaction R07394. No gene is listed for this step.
Alternative to steps 8-9: 2,3-Diketo-5-methylthiopentyl-1-phosphate <=> 1,2-Dihydroxy-5-(methylthio)pent-1-en-3-one. 2,3-Diketo-5-methylthiopentyl-1-phosphate + H2O <=> 1,2-Dihydroxy-5-(methylthio)pent-1-en-3-one + Orthophosphate (R07395, EC 3.1.3.77). Catalysed by enolase-phosphatase E1: BCS7_16645.
Step 10: 1,2-Dihydroxy-5-(methylthio)pent-1-en-3-one <=> 4-Methylthio-2-oxobutanoic acid. 1,2-Dihydroxy-5-(methylthio)pent-1-en-3-one + Oxygen <=> 4-Methylthio-2-oxobutanoic acid + Formate (R07364, EC 1.13.11.54). Catalysed by 1,2-dihydroxy-3-keto-5-methylthiopentene dioxygenase: BCS7_13940, BCS7_16640.
Step 11: 4-Methylthio-2-oxobutanoic acid <=> L-Methionine. 4-Methylthio-2-oxobutanoic acid + L-Glutamate <=> L-Methionine + 2-Oxoglutarate (R07396, EC 2.6.1.57). Catalysed by aromatic-amino-acid transaminase: BCS7_17560.

## Reaction sequence 9
Step 1: 5-Phospho-alpha-D-ribose 1-diphosphate <=> 1-(5-Phospho-D-ribosyl)-ATP. 1-(5-Phospho-D-ribosyl)-ATP + Diphosphate <=> ATP + 5-Phospho-alpha-D-ribose 1-diphosphate (R01071, EC 2.4.2.17). Catalysed by ATP phosphoribosyltransferase: hisG (BCS7_08730).
Step 2: 1-(5-Phospho-D-ribosyl)-ATP <=> Phosphoribosyl-AMP. 1-(5-Phospho-D-ribosyl)-ATP + H2O <=> Phosphoribosyl-AMP + Diphosphate (R04035, EC 3.6.1.31). Catalysed by phosphoribosyl-AMP cyclohydrolase / phosphoribosyl-ATP pyrophosphohydrolase: BCS7_08695.
Step 3: Phosphoribosyl-AMP <=> 5-(5-Phospho-D-ribosylaminoformimino)-1-(5-phosphoribosyl)-imidazole-4-carboxamide. Phosphoribosyl-AMP + H2O <=> 5-(5-Phospho-D-ribosylaminoformimino)-1-(5-phosphoribosyl)-imidazole-4-carboxamide (R04037, EC 3.5.4.19). Catalysed by phosphoribosyl-AMP cyclohydrolase / phosphoribosyl-ATP pyrophosphohydrolase: BCS7_08695.
Step 4: 5-(5-Phospho-D-ribosylaminoformimino)-1-(5-phosphoribosyl)-imidazole-4-carboxamide <=> N-(5'-Phospho-D-1'-ribulosylformimino)-5-amino-1-(5''-phospho-D-ribosyl)-4-imidazolecarboxamide (R04640, EC 5.3.1.16). Catalysed by phosphoribosylformimino-5-aminoimidazole carboxamide ribotide isomerase: BCS7_08705.
Step 5: N-(5'-Phospho-D-1'-ribulosylformimino)-5-amino-1-(5''-phospho-D-ribosyl)-4-imidazolecarboxamide <=> D-erythro-1-(Imidazol-4-yl)glycerol 3-phosphate. N-(5'-Phospho-D-1'-ribulosylformimino)-5-amino-1-(5''-phospho-D-ribosyl)-4-imidazolecarboxamide + L-Glutamine <=> D-erythro-1-(Imidazol-4-yl)glycerol 3-phosphate + 1-(5'-Phosphoribosyl)-5-amino-4-imidazolecarboxamide + L-Glutamate (R04558, EC 4.3.2.10). Catalysed by imidazole glycerol-phosphate synthase subunit HisF: BCS7_08700; imidazole glycerol-phosphate synthase subunit HisH: hisH (BCS7_08710).
Step 6: D-erythro-1-(Imidazol-4-yl)glycerol 3-phosphate <=> 3-(Imidazol-4-yl)-2-oxopropyl phosphate. D-erythro-1-(Imidazol-4-yl)glycerol 3-phosphate <=> 3-(Imidazol-4-yl)-2-oxopropyl phosphate + H2O (R03457, EC 4.2.1.19). Catalysed by imidazoleglycerol-phosphate dehydratase / histidinol-phosphatase: BCS7_08715.
Step 7: 3-(Imidazol-4-yl)-2-oxopropyl phosphate <=> L-Histidinol phosphate. L-Histidinol phosphate + 2-Oxoglutarate <=> 3-(Imidazol-4-yl)-2-oxopropyl phosphate + L-Glutamate (R03243, EC 2.6.1.9). Catalysed by histidinol-phosphate aminotransferase: BCS7_08720, BCS7_10550.
Step 8: L-Histidinol phosphate <=> L-Histidinol. L-Histidinol phosphate + H2O <=> L-Histidinol + Orthophosphate (R03013, EC 3.1.3.15). Catalysed by imidazoleglycerol-phosphate dehydratase / histidinol-phosphatase: BCS7_08715; histidinol-phosphatase: BCS7_10880.
Step 9: L-Histidinol <=> L-Histidinal. L-Histidinol + NAD+ <=> L-Histidinal + NADH + H+ (R03012, EC 1.1.1.23). Catalysed by histidinol dehydrogenase: hisD (BCS7_08725).
Step 10: L-Histidinal <=> L-Histidine. L-Histidinal + H2O + NAD+ <=> L-Histidine + NADH + H+ (R01163, EC 1.1.1.23). Catalysed by histidinol dehydrogenase: hisD.

## Reaction sequence 10
Step 1: L-Aspartate <=> 4-Phospho-L-aspartate. ATP + L-Aspartate <=> ADP + 4-Phospho-L-aspartate (R00480, EC 2.7.2.4). Catalysed by aspartate kinase: BCS7_18780; bifunctional aspartokinase / homoserine dehydrogenase 1: thrA (BCS7_18360); bifunctional aspartokinase / homoserine dehydrogenase 2: metL (BCS7_20305).
Step 2: 4-Phospho-L-aspartate <=> L-Aspartate 4-semialdehyde. L-Aspartate 4-semialdehyde + Orthophosphate + NADP+ <=> 4-Phospho-L-aspartate + NADPH + H+ (R02291, EC 1.2.1.11). Catalysed by aspartate-semialdehyde dehydrogenase: BCS7_19730.
Step 3: L-Aspartate 4-semialdehyde <=> (2S,4S)-4-Hydroxy-2,3,4,5-tetrahydrodipicolinate. L-Aspartate 4-semialdehyde + Pyruvate <=> (2S,4S)-4-Hydroxy-2,3,4,5-tetrahydrodipicolinate + H2O (R10147, EC 4.3.3.7). Catalysed by 4-hydroxy-tetrahydrodipicolinate synthase: BCS7_04870, BCS7_05890, BCS7_17740, BCS7_21145.
Step 4: (2S,4S)-4-Hydroxy-2,3,4,5-tetrahydrodipicolinate <=> 2,3,4,5-Tetrahydrodipicolinate. 2,3,4,5-Tetrahydrodipicolinate + NAD+ + H2O <=> (2S,4S)-4-Hydroxy-2,3,4,5-tetrahydrodipicolinate + NADH + H+ (R04198, EC 1.17.1.8). Catalysed by 4-hydroxy-tetrahydrodipicolinate reductase: BCS7_18265. Alternatively: 2,3,4,5-Tetrahydrodipicolinate + NADP+ + H2O <=> (2S,4S)-4-Hydroxy-2,3,4,5-tetrahydrodipicolinate + NADPH + H+ (R04199, EC 1.17.1.8). Catalysed by 4-hydroxy-tetrahydrodipicolinate reductase: BCS7_18265.
Step 5: 2,3,4,5-Tetrahydrodipicolinate <=> N-Succinyl-2-L-amino-6-oxoheptanedioate. Succinyl-CoA + 2,3,4,5-Tetrahydrodipicolinate + H2O <=> CoA + N-Succinyl-2-L-amino-6-oxoheptanedioate (R04365, EC 2.3.1.117). Catalysed by 2,3,4,5-tetrahydropyridine-2,6-dicarboxylate N-succinyltransferase: dapD (BCS7_04985).
Step 6: N-Succinyl-2-L-amino-6-oxoheptanedioate <=> N-Succinyl-LL-2,6-diaminoheptanedioate. N-Succinyl-LL-2,6-diaminoheptanedioate + 2-Oxoglutarate <=> N-Succinyl-2-L-amino-6-oxoheptanedioate + L-Glutamate (R04475, EC 2.6.1.17). Catalysed by acetylornithine/N-succinyldiaminopimelate aminotransferase: argD (BCS7_19220).
Step 7: N-Succinyl-LL-2,6-diaminoheptanedioate <=> LL-2,6-Diaminoheptanedioate. N-Succinyl-LL-2,6-diaminoheptanedioate + H2O <=> Succinate + LL-2,6-Diaminoheptanedioate (R02734, EC 3.5.1.18). Catalysed by succinyl-diaminopimelate desuccinylase: BCS7_06000.
Step 8: LL-2,6-Diaminoheptanedioate <=> meso-2,6-Diaminoheptanedioate (R02735, EC 5.1.1.7). Catalysed by diaminopimelate epimerase: dapF (BCS7_19865).
Step 9: meso-2,6-Diaminoheptanedioate <=> L-Lysine. meso-2,6-Diaminoheptanedioate <=> L-Lysine + CO2 (R00451, EC 4.1.1.20). Catalysed by diaminopimelate decarboxylase: BCS7_17475, BCS7_19485.

## Reaction sequence 11 (genes listed for only part of it)
Step 1: L-Aspartate <=> 4-Phospho-L-aspartate. Reaction R00480 (BCS7_18780, thrA, metL), as in step 1 of reaction sequence 10.
Step 2: 4-Phospho-L-aspartate <=> L-Aspartate 4-semialdehyde. Reaction R02291 (BCS7_19730), as in step 2 of reaction sequence 10.
Step 3: L-Aspartate 4-semialdehyde <=> L-Homoserine. L-Homoserine + NAD+ <=> L-Aspartate 4-semialdehyde + NADH + H+ (R01773, EC 1.1.1.3). Catalysed by bifunctional aspartokinase / homoserine dehydrogenase 1: thrA; bifunctional aspartokinase / homoserine dehydrogenase 2: metL. Alternatively: L-Homoserine + NADP+ <=> L-Aspartate 4-semialdehyde + NADPH + H+ (R01775, EC 1.1.1.3). Catalysed by bifunctional aspartokinase / homoserine dehydrogenase 1: thrA; bifunctional aspartokinase / homoserine dehydrogenase 2: metL.
Step 4: L-Homoserine <=> O-Succinyl-L-homoserine. Succinyl-CoA + L-Homoserine <=> CoA + O-Succinyl-L-homoserine (R01777, EC 2.3.1.46). Catalysed by homoserine O-acetyltransferase/O-succinyltransferase: BCS7_01985; homoserine O-succinyltransferase/O-acetyltransferase: BCS7_18830.
Step 5: O-Succinyl-L-homoserine <=> L-Cystathionine. O-Succinyl-L-homoserine + L-Cysteine <=> L-Cystathionine + Succinate (R03260, EC 2.5.1.48). Catalysed by cystathionine gamma-synthase: BCS7_20310.
Step 6: From the product of step 3: L-Homoserine <=> O-Phospho-L-homoserine. ATP + L-Homoserine <=> ADP + O-Phospho-L-homoserine (R01771, EC 2.7.1.39). Catalysed by homoserine kinase: BCS7_18355.
Step 7: O-Phospho-L-homoserine <=> L-Cystathionine. Reaction R13363. No gene is listed for this step.
Step 8: L-Cystathionine <=> L-Homocysteine. L-Cystathionine + H2O <=> L-Homocysteine + Ammonia + Pyruvate (R01286, EC 4.4.1.13). Catalysed by cysteine-S-conjugate beta-lyase: BCS7_01770.
Step 9: L-Homocysteine <=> L-Methionine. 5-Methyltetrahydrofolate + L-Homocysteine <=> Tetrahydrofolate + L-Methionine (R00946, EC 2.1.1.13). Catalysed by 5-methyltetrahydrofolate--homocysteine methyltransferase: metH (BCS7_18805). Alternatively: 5-Methyltetrahydropteroyltri-L-glutamate + L-Homocysteine <=> Tetrahydropteroyltri-L-glutamate + L-Methionine (R04405, EC 2.1.1.14). Catalysed by 5-methyltetrahydropteroyltriglutamate--homocysteine methyltransferase: BCS7_00705, BCS7_07315.

## Reaction sequence 12
Step 1: Malonyl-[acyl-carrier protein] <=> Malonyl-[acp] methyl ester. S-Adenosyl-L-methionine + Malonyl-[acyl-carrier protein] <=> S-Adenosyl-L-homocysteine + Malonyl-[acp] methyl ester (R09543, EC 2.1.1.197). Catalysed by malonyl-CoA O-methyltransferase: BCS7_07555.
Step 2: Malonyl-[acp] methyl ester <=> 3-Ketoglutaryl-[acp] methyl ester. Malonyl-[acp] methyl ester + Malonyl-[acyl-carrier protein] <=> 3-Ketoglutaryl-[acp] methyl ester + CO2 + Acyl-carrier protein (R10115, EC 2.3.1.179, 2.3.1.41). Catalysed by 3-oxoacyl-[acyl-carrier-protein] synthase I: BCS7_14320; 3-oxoacyl-[acyl-carrier-protein] synthase II: BCS7_12540.
Step 3: 3-Ketoglutaryl-[acp] methyl ester <=> 3-Hydroxyglutaryl-[acp] methyl ester. 3-Ketoglutaryl-[acp] methyl ester + NADPH + H+ <=> 3-Hydroxyglutaryl-[acp] methyl ester + NADP+ (R10116, EC 1.1.1.100). Catalysed by 3-oxoacyl-[acyl-carrier protein] reductase: fabG.
Step 4: 3-Hydroxyglutaryl-[acp] methyl ester <=> Enoylglutaryl-[acp] methyl ester. 3-Hydroxyglutaryl-[acp] methyl ester <=> Enoylglutaryl-[acp] methyl ester + H2O (R10117, EC 4.2.1.59). Catalysed by 3-hydroxyacyl-[acyl-carrier-protein] dehydratase: BCS7_05055.
Step 5: Enoylglutaryl-[acp] methyl ester <=> Glutaryl-[acp] methyl ester. Enoylglutaryl-[acp] methyl ester + NADPH + H+ <=> Glutaryl-[acp] methyl ester + NADP+ (R10118, EC 1.3.1.10). Catalysed by enoyl-[acyl-carrier protein] reductase I: BCS7_11815.
Step 6: Glutaryl-[acp] methyl ester <=> 3-Ketopimeloyl-[acp] methyl ester. Glutaryl-[acp] methyl ester + Malonyl-[acyl-carrier protein] <=> 3-Ketopimeloyl-[acp] methyl ester + CO2 + Acyl-carrier protein (R10119, EC 2.3.1.179, 2.3.1.41). Catalysed by 3-oxoacyl-[acyl-carrier-protein] synthase I: BCS7_14320; 3-oxoacyl-[acyl-carrier-protein] synthase II: BCS7_12540.
Step 7: 3-Ketopimeloyl-[acp] methyl ester <=> 3-Hydroxypimeloyl-[acp] methyl ester. 3-Ketopimeloyl-[acp] methyl ester + NADPH + H+ <=> 3-Hydroxypimeloyl-[acp] methyl ester + NADP+ (R10120, EC 1.1.1.100). Catalysed by 3-oxoacyl-[acyl-carrier protein] reductase: fabG.
Step 8: 3-Hydroxypimeloyl-[acp] methyl ester <=> Enoylpimeloyl-[acp] methyl ester. 3-Hydroxypimeloyl-[acp] methyl ester <=> Enoylpimeloyl-[acp] methyl ester + H2O (R10121, EC 4.2.1.59). Catalysed by 3-hydroxyacyl-[acyl-carrier-protein] dehydratase: BCS7_05055.
Step 9: Enoylpimeloyl-[acp] methyl ester <=> Pimeloyl-[acyl-carrier protein] methyl ester. Enoylpimeloyl-[acp] methyl ester + NADPH + H+ <=> Pimeloyl-[acyl-carrier protein] methyl ester + NADP+ (R10122, EC 1.3.1.10). Catalysed by enoyl-[acyl-carrier protein] reductase I: BCS7_11815.
Step 10: Pimeloyl-[acyl-carrier protein] methyl ester <=> Pimeloyl-[acyl-carrier protein]. Pimeloyl-[acyl-carrier protein] methyl ester + H2O <=> Pimeloyl-[acyl-carrier protein] + Methanol (R09725, EC 3.1.1.85). Catalysed by pimeloyl-[acyl-carrier protein] methyl ester esterase: BCS7_19595.

## Reaction sequence 13
Step 1: GTP <=> 2,5-Diamino-6-(5-phospho-D-ribosylamino)pyrimidin-4(3H)-one. GTP + 4 H2O <=> Formate + 2,5-Diamino-6-(5-phospho-D-ribosylamino)pyrimidin-4(3H)-one + 2 Orthophosphate (R00425, EC 3.5.4.25). Catalysed by GTP cyclohydrolase II: ribA (BCS7_11910).
Step 2: 2,5-Diamino-6-(5-phospho-D-ribosylamino)pyrimidin-4(3H)-one <=> 5-Amino-6-(5'-phosphoribosylamino)uracil. 2,5-Diamino-6-(5-phospho-D-ribosylamino)pyrimidin-4(3H)-one + H2O <=> 5-Amino-6-(5'-phosphoribosylamino)uracil + Ammonia (R03459, EC 3.5.4.26). Catalysed by diaminohydroxyphosphoribosylaminopyrimidine deaminase / 5-amino-6-(5-phosphoribosylamino)uracil reductase: ribD (BCS7_05365).
Step 3: 5-Amino-6-(5'-phosphoribosylamino)uracil <=> 5-Amino-6-(5'-phospho-D-ribitylamino)uracil. 5-Amino-6-(5'-phospho-D-ribitylamino)uracil + NADP+ <=> 5-Amino-6-(5'-phosphoribosylamino)uracil + NADPH + H+ (R03458, EC 1.1.1.193). Catalysed by diaminohydroxyphosphoribosylaminopyrimidine deaminase / 5-amino-6-(5-phosphoribosylamino)uracil reductase: ribD.
Step 4: 5-Amino-6-(5'-phospho-D-ribitylamino)uracil <=> 5-Amino-6-(1-D-ribitylamino)uracil. 5-Amino-6-(5'-phospho-D-ribitylamino)uracil + H2O <=> 5-Amino-6-(1-D-ribitylamino)uracil + Orthophosphate (R07280, EC 3.1.3.104). Catalysed by FMN hydrolase / 5-amino-6-(5-phospho-D-ribitylamino)uracil phosphatase: BCS7_19850.
Step 5: New starting compound: D-Ribulose 5-phosphate <=> L-3,4-Dihydroxybutan-2-one 4-phosphate. D-Ribulose 5-phosphate <=> L-3,4-Dihydroxybutan-2-one 4-phosphate + Formate (R07281, EC 4.1.99.12). Catalysed by 3,4-dihydroxy 2-butanone 4-phosphate synthase: ribB (BCS7_03980).
Step 6: 5-Amino-6-(1-D-ribitylamino)uracil + L-3,4-Dihydroxybutan-2-one 4-phosphate <=> 6,7-Dimethyl-8-(D-ribityl)lumazine. 5-Amino-6-(1-D-ribitylamino)uracil + L-3,4-Dihydroxybutan-2-one 4-phosphate <=> 6,7-Dimethyl-8-(D-ribityl)lumazine + 2 H2O + Orthophosphate (R04457, EC 2.5.1.78). Catalysed by 6,7-dimethyl-8-ribityllumazine synthase: ribH (BCS7_05370).
Step 7: 6,7-Dimethyl-8-(D-ribityl)lumazine <=> Riboflavin. 2 6,7-Dimethyl-8-(D-ribityl)lumazine <=> Riboflavin + 5-Amino-6-(1-D-ribitylamino)uracil (R00066, EC 2.5.1.9). Catalysed by riboflavin synthase: BCS7_12005.
Step 8: Riboflavin <=> FMN. ATP + Riboflavin <=> ADP + FMN (R00549, EC 2.7.1.26). Catalysed by riboflavin kinase / FMN adenylyltransferase: BCS7_18290.
Step 9: FMN <=> FAD. ATP + FMN <=> Diphosphate + FAD (R00161, EC 2.7.7.2). Catalysed by riboflavin kinase / FMN adenylyltransferase: BCS7_18290.

## Reaction sequence 14
Step 1: Chorismate <=> Isochorismate (R01717, EC 5.4.4.2). Catalysed by isochorismate synthase: BCS7_02455; menaquinone-specific isochorismate synthase: BCS7_05755.
Step 2: Isochorismate <=> 2-Succinyl-5-enolpyruvyl-6-hydroxy-3-cyclohexene-1-carboxylate. Isochorismate + 2-Oxoglutarate <=> 2-Succinyl-5-enolpyruvyl-6-hydroxy-3-cyclohexene-1-carboxylate + CO2 (R08165, EC 2.2.1.9). Catalysed by 2-succinyl-5-enolpyruvyl-6-hydroxy-3-cyclohexene-1-carboxylate synthase: BCS7_05760.
Step 3: 2-Succinyl-5-enolpyruvyl-6-hydroxy-3-cyclohexene-1-carboxylate <=> (1R,6R)-6-Hydroxy-2-succinylcyclohexa-2,4-diene-1-carboxylate. 2-Succinyl-5-enolpyruvyl-6-hydroxy-3-cyclohexene-1-carboxylate <=> (1R,6R)-6-Hydroxy-2-succinylcyclohexa-2,4-diene-1-carboxylate + Pyruvate (R08166, EC 4.2.99.20). Catalysed by 2-succinyl-6-hydroxy-2,4-cyclohexadiene-1-carboxylate synthase: BCS7_05765.
Step 4: (1R,6R)-6-Hydroxy-2-succinylcyclohexa-2,4-diene-1-carboxylate <=> 2-Succinylbenzoate. 2-Succinylbenzoate + H2O <=> (1R,6R)-6-Hydroxy-2-succinylcyclohexa-2,4-diene-1-carboxylate (R04031, EC 4.2.1.113). Catalysed by o-succinylbenzoate synthase: BCS7_05775, BCS7_11345.
Step 5: 2-Succinylbenzoate <=> 2-Succinylbenzoyl-CoA. ATP + 2-Succinylbenzoate + CoA <=> AMP + Diphosphate + 2-Succinylbenzoyl-CoA (R04030, EC 6.2.1.26). Catalysed by o-succinylbenzoate---CoA ligase: BCS7_05780.
Step 6: 2-Succinylbenzoyl-CoA <=> 1,4-Dihydroxy-2-naphthoyl-CoA. 2-Succinylbenzoyl-CoA <=> 1,4-Dihydroxy-2-naphthoyl-CoA + H2O (R07263, EC 4.1.3.36). Catalysed by naphthoate synthase: BCS7_05770.
Step 7: 1,4-Dihydroxy-2-naphthoyl-CoA <=> 1,4-Dihydroxy-2-naphthoate. 1,4-Dihydroxy-2-naphthoyl-CoA + H2O <=> 1,4-Dihydroxy-2-naphthoate + CoA (R07262, EC 3.1.2.28). Catalysed by 1,4-dihydroxy-2-naphthoyl-CoA hydrolase: BCS7_12295.
Step 8: 1,4-Dihydroxy-2-naphthoate + all-trans-Polyprenyl diphosphate <=> Demethylmenaquinol. all-trans-Polyprenyl diphosphate + 1,4-Dihydroxy-2-naphthoate <=> Demethylmenaquinol + Diphosphate + CO2 (R10757, EC 2.5.1.74). Catalysed by 1,4-dihydroxy-2-naphthoate polyprenyltransferase: BCS7_20370.
Step 9: Demethylmenaquinol <=> Menaquinol. Demethylmenaquinol + S-Adenosyl-L-methionine <=> Menaquinol + S-Adenosyl-L-homocysteine (R09736, EC 2.1.1.163). Catalysed by demethylmenaquinone methyltransferase / 2-methoxy-6-polyprenyl-1,4-benzoquinol methylase: ubiE (BCS7_00780).

## Reaction sequence 15
Step 1: Chorismate <=> 4-Hydroxybenzoate. 4-Hydroxybenzoate + Pyruvate <=> Chorismate (R01302, EC 4.1.3.40). Catalysed by chorismate lyase: BCS7_02605.
Step 2: 4-Hydroxybenzoate + all-trans-Polyprenyl diphosphate <=> 4-Hydroxy-3-polyprenylbenzoate. all-trans-Polyprenyl diphosphate + 4-Hydroxybenzoate <=> 4-Hydroxy-3-polyprenylbenzoate + Diphosphate (R05000, EC 2.5.1.39). Catalysed by 4-hydroxybenzoate polyprenyltransferase: ubiA (BCS7_02610).
Step 3: 4-Hydroxy-3-polyprenylbenzoate <=> 2-Polyprenylphenol. 2-Polyprenylphenol + CO2 <=> 4-Hydroxy-3-polyprenylbenzoate (R04985, EC 4.1.1.98). Catalysed by 4-hydroxy-3-polyprenylbenzoate decarboxylase: BCS7_00825; flavin prenyltransferase: BCS7_14255.
Step 4: 2-Polyprenylphenol <=> 2-Polyprenyl-6-hydroxyphenol. 2-Polyprenylphenol + NADPH + H+ + Oxygen <=> 2-Polyprenyl-6-hydroxyphenol + NADP+ + H2O (R08768, EC 1.14.13.240). Catalysed by 2-polyprenylphenol 6-hydroxylase: BCS7_02360.
Step 5: 2-Polyprenyl-6-hydroxyphenol <=> 2-Polyprenyl-6-methoxyphenol. 2-Polyprenyl-6-hydroxyphenol + S-Adenosyl-L-methionine <=> 2-Polyprenyl-6-methoxyphenol + S-Adenosyl-L-homocysteine (R08769, EC 2.1.1.222). Catalysed by 2-polyprenyl-6-hydroxyphenyl methylase / 3-demethylubiquinone-9 3-methyltransferase: BCS7_05725.
Step 6: 2-Polyprenyl-6-methoxyphenol <=> 2-Methoxy-6-all-trans-polyprenyl-1,4-benzoquinol. 2-Polyprenyl-6-methoxyphenol + Oxygen <=> 2-Methoxy-6-all-trans-polyprenyl-1,4-benzoquinol + H2O (R12658, EC 1.14.13.-). Catalysed by 2-octaprenyl-6-methoxyphenol hydroxylase: BCS7_02365.
Step 7: 2-Methoxy-6-all-trans-polyprenyl-1,4-benzoquinol <=> 5-Methoxy-2-methyl-3-(all-trans-polyprenyl)benzene-1,4-diol. S-Adenosyl-L-methionine + 2-Methoxy-6-all-trans-polyprenyl-1,4-benzoquinol <=> S-Adenosyl-L-homocysteine + 5-Methoxy-2-methyl-3-(all-trans-polyprenyl)benzene-1,4-diol (R09737, EC 2.1.1.201). Catalysed by demethylmenaquinone methyltransferase / 2-methoxy-6-polyprenyl-1,4-benzoquinol methylase: ubiE.
Step 8: 5-Methoxy-2-methyl-3-(all-trans-polyprenyl)benzene-1,4-diol <=> 3-Demethylubiquinol. 5-Methoxy-2-methyl-3-(all-trans-polyprenyl)benzene-1,4-diol + Reduced acceptor + Oxygen <=> 3-Demethylubiquinol + Acceptor + H2O (R12067, EC 1.14.99.60). Catalysed by 3-demethoxyubiquinol 3-hydroxylase: ubiF (BCS7_06145).
Step 9: 3-Demethylubiquinol <=> Ubiquinol. S-Adenosyl-L-methionine + 3-Demethylubiquinol <=> S-Adenosyl-L-homocysteine + Ubiquinol (R12657, EC 2.1.1.64). Catalysed by 2-polyprenyl-6-hydroxyphenyl methylase / 3-demethylubiquinone-9 3-methyltransferase: BCS7_05725.

## Reaction sequence 16 (genes listed for only part of it)
Step 1: Sulfur-carrier protein <=> Adenylyl-[sulfur-carrier protein]. Sulfur-carrier protein + ATP <=> Adenylyl-[sulfur-carrier protein] + Diphosphate (R07459, EC 2.7.7.73). Catalysed by sulfur carrier protein ThiS adenylyltransferase: BCS7_01005.
Step 2: Adenylyl-[sulfur-carrier protein] <=> Thiocarboxy-[sulfur-carrier protein]. [Enzyme]-S-sulfanylcysteine + Adenylyl-[sulfur-carrier protein] + Reduced acceptor <=> AMP + Thiocarboxy-[sulfur-carrier protein] + [Enzyme]-cysteine + Acceptor (R07461, EC 2.8.1.4). Catalysed by tRNA uracil 4-sulfurtransferase: BCS7_05400.
Step 3: New starting compound: L-Tyrosine <=> Iminoglycine. L-Tyrosine + S-Adenosyl-L-methionine + Reduced acceptor <=> Iminoglycine + 4-Cresol + 5'-Deoxyadenosine + L-Methionine + Acceptor (R10246, EC 4.1.99.19). Catalysed by 2-iminoacetate synthase: thiH (BCS7_00990).
Step 4: 1-Deoxy-D-xylulose 5-phosphate + Iminoglycine + Thiocarboxy-[sulfur-carrier protein] <=> 2-[(2R,5Z)-2-Carboxy-4-methylthiazol-5(2H)-ylidene]ethyl phosphate. 1-Deoxy-D-xylulose 5-phosphate + Iminoglycine + Thiocarboxy-[sulfur-carrier protein] <=> 2-[(2R,5Z)-2-Carboxy-4-methylthiazol-5(2H)-ylidene]ethyl phosphate + Sulfur-carrier protein + 2 H2O (R10247, EC 2.8.1.10). Catalysed by thiazole synthase: BCS7_00995.
Step 5: 2-[(2R,5Z)-2-Carboxy-4-methylthiazol-5(2H)-ylidene]ethyl phosphate <=> 2-(2-Carboxy-4-methylthiazol-5-yl)ethyl phosphate. Reaction R09977. No gene is listed for this step.
Step 6: New starting compound: Aminoimidazole ribotide <=> 4-Amino-2-methyl-5-(phosphooxymethyl)pyrimidine. Aminoimidazole ribotide + S-Adenosyl-L-methionine <=> 4-Amino-2-methyl-5-(phosphooxymethyl)pyrimidine + 5'-Deoxyadenosine + L-Methionine + Formate + CO (R03472, EC 4.1.99.17). Catalysed by phosphomethylpyrimidine synthase: BCS7_01015.
Step 7: 4-Amino-2-methyl-5-(phosphooxymethyl)pyrimidine <=> 4-Amino-5-hydroxymethyl-2-methylpyrimidine diphosphate. ATP + 4-Amino-2-methyl-5-(phosphooxymethyl)pyrimidine <=> ADP + 4-Amino-5-hydroxymethyl-2-methylpyrimidine diphosphate (R04509, EC 2.7.4.7). Catalysed by hydroxymethylpyrimidine/phosphomethylpyrimidine kinase: BCS7_15145.
Step 8: 4-Amino-5-hydroxymethyl-2-methylpyrimidine diphosphate + 2-(2-Carboxy-4-methylthiazol-5-yl)ethyl phosphate <=> Thiamin monophosphate. 4-Amino-5-hydroxymethyl-2-methylpyrimidine diphosphate + 2-(2-Carboxy-4-methylthiazol-5-yl)ethyl phosphate <=> Thiamin monophosphate + Diphosphate + CO2 (R10712, EC 2.5.1.3). Catalysed by thiamine-phosphate pyrophosphorylase: BCS7_01010.
Step 9: Thiamin monophosphate <=> Thiamin diphosphate. ATP + Thiamin monophosphate <=> ADP + Thiamin diphosphate (R00617, EC 2.7.4.16). Catalysed by thiamine-monophosphate kinase: BCS7_05380.

## Reaction sequence 17
Step 1: ADP <=> dADP. dADP + Thioredoxin disulfide + H2O <=> Thioredoxin + ADP (R02017, EC 1.17.4.1). Catalysed by ribonucleoside-diphosphate reductase alpha chain: BCS7_05720, BCS7_15885; ribonucleoside-diphosphate reductase beta chain: BCS7_05715, BCS7_15890.
Step 2: dADP <=> dATP. ATP + dADP <=> ADP + dATP (R01137, EC 2.7.4.6). Catalysed by nucleoside-diphosphate kinase: BCS7_15295.
Step 3: New starting compound: GDP <=> dGDP. dGDP + Thioredoxin disulfide + H2O <=> GDP + Thioredoxin (R02019, EC 1.17.4.1). Catalysed by ribonucleoside-diphosphate reductase alpha chain: BCS7_05720, BCS7_15885; ribonucleoside-diphosphate reductase beta chain: BCS7_05715, BCS7_15890.
Step 4: dGDP <=> dGTP. ATP + dGDP <=> ADP + dGTP (R01857, EC 2.7.4.6). Catalysed by nucleoside-diphosphate kinase: BCS7_15295.
Step 5: New starting compound: CDP <=> dCDP. dCDP + Thioredoxin disulfide + H2O <=> Thioredoxin + CDP (R02024, EC 1.17.4.1). Catalysed by ribonucleoside-diphosphate reductase alpha chain: BCS7_05720, BCS7_15885; ribonucleoside-diphosphate reductase beta chain: BCS7_05715, BCS7_15890.
Step 6: dCDP <=> dCTP. ATP + dCDP <=> ADP + dCTP (R02326, EC 2.7.4.6). Catalysed by nucleoside-diphosphate kinase: BCS7_15295.
Step 7: New starting compound: UDP <=> dUDP. dUDP + Thioredoxin disulfide + H2O <=> Thioredoxin + UDP (R02018, EC 1.17.4.1). Catalysed by ribonucleoside-diphosphate reductase alpha chain: BCS7_05720, BCS7_15885; ribonucleoside-diphosphate reductase beta chain: BCS7_05715, BCS7_15890.
Step 8: dUDP <=> dUTP. ATP + dUDP <=> ADP + dUTP (R02331, EC 2.7.4.6). Catalysed by nucleoside-diphosphate kinase: BCS7_15295.

## Reaction sequence 18
Step 1: UDP-N-acetyl-alpha-D-glucosamine <=> UDP-3-O-(3-hydroxytetradecanoyl)-N-acetylglucosamine. (3R)-3-Hydroxytetradecanoyl-[acyl-carrier protein] + UDP-N-acetyl-alpha-D-glucosamine <=> Acyl-carrier protein + UDP-3-O-(3-hydroxytetradecanoyl)-N-acetylglucosamine (R04567, EC 2.3.1.129). Catalysed by UDP-N-acetylglucosamine acyltransferase: BCS7_05060.

This pathway is Metabolic pathways - Pectobacterium odoriferum.
KEGG pathway pcv01100
